658661.0 (lanl/friendlyNets): Glyoxylate and dicarboxylate metabolism
Organism: Parabacteroides sp. D25
8 reactions and 12 genes.
The model file names no subsystems; reactions are grouped by the subsystem or pathway that their identifiers have in BiGG, VMH, KEGG or MetaCyc, so a group may be only a fragment of its pathway.

1. hydroxypyruvate aldose-ketose-isomerase, EC 5.3.1.22
   Hydroxypyruvate ⇌ Tartronate semialdehyde  (cytosol)
   Genes: EKN32131.1

2. glycolaldehyde:NAD+ oxidoreductase, EC 1.2.1.21
   H2O + NAD + Glycolaldehyde → NADH + 2 H+ + Glycolate  (cytosol)
   Genes: EKN31029.1

3. Glycolate:NADP+ oxidoreductase, EC 1.1.1.26, 1.1.1.79
   Glycolate + NADP ⇌ Glyoxalate + NADPH + H+  (cytosol)
   Genes: EKN31487.1 or EKN32966.1 or EKN31487.1 or EKN32966.1

4. Glycolate:NAD+ oxidoreductase, EC 1.1.1.26, 1.1.1.29, 1.1.99.14
   NAD + Glycolate ⇌ NADH + Glyoxalate + H+  (cytosol)
   Genes: EKN31487.1 or EKN32966.1

5. 4-hydroxy-2-oxoglutarate glyoxylate-lyase (pyruvate-forming), EC 4.1.3.16, 4.1.3.42
   4-Hydroxy-2-oxoglutarate ⇌ Pyruvate + Glyoxalate  (cytosol)
   Genes: EKN31642.1 and EKN31642.1

6. hydrogen-peroxide:hydrogen-peroxide oxidoreductase, EC 1.11.1.21, 1.11.1.6
   2 H2O + O2 → 2 H2O2  (cytosol)
   Genes: EKN32958.1

7. 10-Formyltetrahydrofolate amidohydrolase, EC 3.5.1.10
   H2O + 10-Formyltetrahydrofolate → Formate + H+ + Tetrahydrofolate  (cytosol)
   Genes: EKN29141.1 or EKN29142.1

8. 2-Phosphoglycolate phosphohydrolase, EC 3.1.3.18
   2-Phosphoglycolate + H2O → Phosphate + Glycolate  (cytosol)
   Genes: EKN29237.1 or EKN29221.1 or EKN26562.1 or EKN28051.1